Exchange and demand reactions in Campylobacter jejuni subsp. jejuni 00-2425
Subsystem of 1357994.3 (emmamglass/PATHGENN), a genome-scale metabolic model of Campylobacter jejuni subsp. jejuni 00-2425. It holds 52 reactions.

Boundary reactions, extracellular, both ways: PAN; L-Histidine; Folate; Oxaloacetate; L-Cysteine; Ca2+; L-Alanine; Mg; Mn2+; Tetrathionate; Thiamin; Na+; Riboflavin; L-Valine; L-Phenylalanine; Nicotinamide; K+; Citrulline; D-Fructose; L-Tryptophan; Guanosine; Pyridoxol; Deoxyadenosine; N2; Deoxyuridine; L-Methionine; Co2+; Cl-; L-Asparagine; L-Proline; Phosphate; BIOT; L-Tyrosine; Fe2+; Adenosine; L-Leucine; Citrate; H2O; H+; Sulfite; methymenaquinol 7; L-Arginine; L-Aspartate; L-Glutamine; L-Glutamate; Glycine; L-Isoleucine; L-Lysine; L-Serine; L-Threonine; D-Glucose.

Boundary reactions, cytosol, leaves the system: Biomass.